Glyoxylate and dicarboxylate metabolism in [Clostridium] methylpentosum (metagenomic species pangenome msp_0150c)
Subsystem of Gut microbiome atlas model msp_0150c, a genome-scale metabolic model of [Clostridium] methylpentosum (metagenomic species pangenome msp_0150c). It holds 8 reactions.
The model file names no subsystems; reactions are grouped by the subsystem or pathway that their identifiers have in BiGG, VMH, KEGG or MetaCyc, so a group may be only a fragment of its pathway.

1. 4-Hydroxy-2-oxoglutarate glyoxylate-lyase, EC 4.1.3.16, 4.1.1.3, 4.1.2.14
   4-Hydroxy-2-oxoglutarate => Pyruvate + Glyoxalate  (cytosol)

2. Glycolate:NAD+ oxidoreductase, EC 1.1.1.26, 1.1.1.29
   NADH + Glyoxalate + H+ => NAD + Glycolate  (cytosol)

3. (S)-2-Hydroxy-acid:oxygen 2-oxidoreductase, EC 1.1.3.15
   O2 + Glycolate => H2O2 + Glyoxalate  (cytosol)

4. Isocitrate glyoxylate-lyase, EC 4.1.3.1
   Isocitrate => Succinate + Glyoxalate  (cytosol)

5. Formate:NAD+ oxidoreductase, EC 1.2.1.2
   NAD + Formate => NADH + CO2  (cytosol)

6. glycine synthase, EC 2.1.2.10
   NAD + Glycine + Tetrahydrofolate <=> NADH + CO2 + NH3 + 5-10-Methylenetetrahydrofolate  (cytosol)

7. 2-Phosphoglycolate phosphohydrolase, EC 3.1.3.18
   H2O + 2-Phosphoglycolate => Phosphate + H+ + Glycolate  (cytosol)

8. L-Glutamate:ferredoxin oxidoreductase (transaminating), EC 1.4.7.1
   2-Oxoglutarate + L-Glutamine + 2 H+ + 2 Reducedferredoxin => 2 L-Glutamate + 2 Oxidizedferredoxin  (cytosol)